One subsystem of ECO_iJO1366 (wbryant/incognito), a genome-scale metabolic model of Escherichia coli str. K-12 substr. MG1655: 112 reactions and 82 genes.

1. silver transport out via proton antiport
   silver [cytoplasm] + H+ [extracellular] -> H+ [cytoplasm] + silver [extracellular]
   Genes: cusC and cusF and cusB and cusA

2. aerobactin reductase
   2 Aerobactin + FADH2 -> 2 aerobactin minus Fe3 + FAD + 2 Fe2+ + 2 H+  (cytoplasm)

3. aerobactin secretion (to periplasm)
   aerobactin minus Fe3 [cytoplasm] + H+ [periplasm] -> H+ [cytoplasm] + aerobactin minus Fe3 [periplasm]

4. iron (Fe+2) transport out via proton antiport (periplasm)
   Fe2+ [cytoplasm] + H+ [periplasm] -> H+ [cytoplasm] + Fe2+ [periplasm]
   Genes: fieF

5. iron (II) transport via ABC system (periplasm)
   ATP [cytoplasm] + H2O [cytoplasm] + Fe2+ [periplasm] -> ADP [cytoplasm] + Fe2+ [cytoplasm] + H+ [cytoplasm] + Phosphate [cytoplasm]
   Genes: feoB

6. iron (II) transport in via proton symport (periplasm)
   Fe2+ [periplasm] + H+ [periplasm] -> Fe2+ [cytoplasm] + H+ [cytoplasm]
   Genes: mntH

7. iron (+2) transport in via permease (no H+)
   Fe2+ [periplasm] -> Fe2+ [cytoplasm]
   Genes: zupT

8. ferroxidase, EC 1.16.3.1
   4 Fe2+ + 4 H+ + O2 -> 4 Fe3+ + 2 H2O  (periplasm)
   Genes: cueO

9. iron (III) transport via ABC system (periplasm to cytoplasm), EC 3.6.3.30
   ATP [cytoplasm] + H2O [cytoplasm] + Fe3+ [periplasm] -> ADP [cytoplasm] + Fe3+ [cytoplasm] + H+ [cytoplasm] + Phosphate [cytoplasm]

10. aerobactin reductase
   2 Aerobactin + Reduced FMN -> 2 aerobactin minus Fe3 + 2 Fe2+ + FMN + 2 H+  (cytoplasm)

11. aerobactin reductase
   2 Aerobactin + Reduced riboflavin -> 2 aerobactin minus Fe3 + 2 Fe2+ + 2 H+ + Riboflavin  (cytoplasm)

12. aerobactin Fe-loading reaction (spontaneous)
   aerobactin minus Fe3 + Fe3+ -> Aerobactin  (extracellular)
   Genes: none (spontaneous)

13. calcium (Ca+2) transport out via proton antiport (periplasm)
   Calcium [cytoplasm] + H+ [periplasm] -> H+ [cytoplasm] + Calcium [periplasm]
   Genes: chaA

14. calcium / sodium antiporter (1:1)
   Calcium [cytoplasm] + Sodium [periplasm] <-> Sodium [cytoplasm] + Calcium [periplasm]
   Genes: yrbG

15. chloride transport out via proton antiport (2:1) (periplasm)
   H+ [cytoplasm] + 2 Chloride [periplasm] -> 2 Chloride [cytoplasm] + H+ [periplasm]
   Genes: clcA or clcB

16. coprogen(Fe(III)) reductase
   2 coprogen + FADH2 -> 2 coprogen unloaded (no Fe(III)) + FAD + 2 Fe2+ + 2 H+  (cytoplasm)

17. coprogen unloaded secretion
   coprogen unloaded (no Fe(III)) [cytoplasm] + H+ [periplasm] -> H+ [cytoplasm] + coprogen unloaded (no Fe(III)) [periplasm]

18. coprogen unloaded secretion (extracellular)
   coprogen unloaded (no Fe(III)) [periplasm] + H+ [periplasm] -> H+ [cytoplasm] + coprogen unloaded (no Fe(III)) [extracellular]

19. coprogen Fe-loading reaction (spontaneaous)
   coprogen unloaded (no Fe(III)) + Fe3+ -> coprogen  (extracellular)
   Genes: none (spontaneous)

20. coprogen(Fe(III)) reductase
   2 coprogen + Reduced FMN -> 2 coprogen unloaded (no Fe(III)) + 2 Fe2+ + FMN + 2 H+  (cytoplasm)

21. coprogen(Fe(III)) reductase
   2 coprogen + Reduced riboflavin -> 2 coprogen unloaded (no Fe(III)) + 2 Fe2+ + 2 H+ + Riboflavin  (cytoplasm)

22. Copper (Cu +1) ABC transporter (periplasm), EC 3.6.3.54
   ATP [cytoplasm] + Cu+ [cytoplasm] + H2O [cytoplasm] -> ADP [cytoplasm] + H+ [cytoplasm] + Phosphate [cytoplasm] + Cu+ [periplasm]
   Genes: copA

23. Cuprous Oxidase (Cu+1), EC 1.16.3
   4 Cu+ + 4 H+ + O2 -> 4 Cu2+ + 2 H2O  (periplasm)
   Genes: cueO

24. copper transport in via permease (no H+)
   Cu2+ [periplasm] -> Cu2+ [cytoplasm]
   Genes: zupT

25. Copper (Cu+2) ABC transporter (periplasm), EC 3.6.3, 3.6.3.4
   ATP [cytoplasm] + Cu2+ [cytoplasm] + H2O [cytoplasm] -> ADP [cytoplasm] + H+ [cytoplasm] + Phosphate [cytoplasm] + Cu2+ [periplasm]
   Genes: zntA

26. Cyanide sulfurtransferase (periplasmic), EC 2.8.1.1
   Hydrogen cyanide + Thiosulfate -> H+ + Sulfite + Thiocyanate  (periplasm)
   Genes: pspE

27. FMNH2-dependent monooxygenase, EC 1.14.14.5
   Reduced FMN + Isethionic acid + O2 -> FMN + Glycolaldehyde + H+ + H2O + Sulfite  (cytoplasm)
   Genes: ssuD

28. FMNH2-dependent monooxygenase (methanesulfonate), EC 1.14.14.34, 1.14.14.5, 1.14.14.
   Reduced FMN + methanesulfonate + O2 -> Formaldehyde + FMN + H+ + H2O + Sulfite  (cytoplasm)
   Genes: ssuD

29. FMNH2-dependent monooxygenase (ethanesulfonate)
   ethanesulfonate + Reduced FMN + O2 -> Acetaldehyde + FMN + H+ + H2O + Sulfite  (cytoplasm)
   Genes: ssuD

30. FMNH2-dependent monooxygenase (butanesulfonate), EC 1.14.14.5
   butanesulfonate + Reduced FMN + O2 -> Butanal + FMN + H+ + H2O + Sulfite  (cytoplasm)
   Genes: ssuD

31. FMNH2-dependent monooxygenase (sulfoacetate)
   Reduced FMN + O2 + sulfoacetate -> FMN + Glyoxylate + H+ + H2O + Sulfite  (cytoplasm)
   Genes: ssuD

32. iron transport from ferric-dicitrate via ABC system (periplasm)
   ATP [cytoplasm] + H2O [cytoplasm] + Fe(III)dicitrate [periplasm] -> ADP [cytoplasm] + 2 Citrate [cytoplasm] + Fe3+ [cytoplasm] + H+ [cytoplasm] + Phosphate [cytoplasm]
   Genes: fecB and fecC and fecD and fecE

33. ferric 2,3-dihydroxybenzoylserine transport via ABC system (periplasm)
   ATP [cytoplasm] + H2O [cytoplasm] + ferric 2,3-dihydroxybenzoylserine [periplasm] -> ADP [cytoplasm] + ferric 2,3-dihydroxybenzoylserine [cytoplasm] + H+ [cytoplasm] + Phosphate [cytoplasm]
   Genes: fepB and fepC and fepD and fepG

34. release of Fe(III) from ferric 2,3-dihydroxybenzoylserine
   ferric 2,3-dihydroxybenzoylserine -> 2,3-dihydroxybenzoylserine + Fe3+  (cytoplasm)

35. ferric-dicitrate transport via ABC system (periplasm)
   ATP [cytoplasm] + H2O [cytoplasm] + Fe(III)hydroxamate [periplasm] -> ADP [cytoplasm] + Fe(III)hydroxamate [cytoplasm] + H+ [cytoplasm] + Phosphate [cytoplasm]
   Genes: fhuB and fhuC and fhuD

36. Fe(III)hydroxamate reductase
   FADH2 + 2 Fe(III)hydroxamate -> FAD + 2 Fe2+ + 2 Fe(III)hydoxamate, unloaded + 2 H+  (cytoplasm)

37. Fe(III)hydroxamate unloaded secretion
   Fe(III)hydoxamate, unloaded [cytoplasm] + H+ [periplasm] -> H+ [cytoplasm] + Fe(III)hydoxamate, unloaded [periplasm]

38. Fe(III)hydroxamate unloaded secretion (extracellular)
   Fe(III)hydoxamate, unloaded [periplasm] + H+ [periplasm] -> H+ [cytoplasm] + Fe(III)hydoxamate, unloaded [extracellular]

39. Fe(III) hydroxamate Fe-loading reaction (spontaneaous)
   Fe3+ + Fe(III)hydoxamate, unloaded -> Fe(III)hydroxamate  (extracellular)
   Genes: none (spontaneous)

40. Fe(III)hydroxamate reductase
   2 Fe(III)hydroxamate + Reduced FMN -> 2 Fe2+ + 2 Fe(III)hydoxamate, unloaded + FMN + 2 H+  (cytoplasm)

41. Fe(III)hydroxamate reductase
   2 Fe(III)hydroxamate + Reduced riboflavin -> 2 Fe2+ + 2 Fe(III)hydoxamate, unloaded + 2 H+ + Riboflavin  (cytoplasm)

42. ferrichrome transport via ABC system (periplasm), EC 3.6.3.34
   ATP [cytoplasm] + H2O [cytoplasm] + Ferrichrome [periplasm] -> ADP [cytoplasm] + Ferrichrome [cytoplasm] + H+ [cytoplasm] + Phosphate [cytoplasm]
   Genes: fhuB and fhuC and fhuD

43. Ferrichrome reductase
   FADH2 + 2 Ferrichrome -> FAD + 2 Fe2+ + 2 Ferrichrome minus Fe(III) + 2 H+  (cytoplasm)

44. ferrichrome (minus Fe) secretion (to periplasm)
   Ferrichrome minus Fe(III) [cytoplasm] + H+ [periplasm] -> H+ [cytoplasm] + Ferrichrome minus Fe(III) [periplasm]

45. ferrichrome (minus Fe) secretion (to extracellular)
   Ferrichrome minus Fe(III) [periplasm] + H+ [periplasm] -> H+ [cytoplasm] + Ferrichrome minus Fe(III) [extracellular]

46. ferrichrome Fe(III)-loading reaction (spontaneous)
   Fe3+ + Ferrichrome minus Fe(III) -> Ferrichrome  (extracellular)
   Genes: none (spontaneous)

47. Ferrichrome reductase
   2 Ferrichrome + Reduced FMN -> 2 Fe2+ + 2 Ferrichrome minus Fe(III) + FMN + 2 H+  (cytoplasm)

48. Ferrichrome reductase
   2 Ferrichrome + Reduced riboflavin -> 2 Fe2+ + 2 Ferrichrome minus Fe(III) + 2 H+ + Riboflavin  (cytoplasm)

49. Fe-enterobactin transport via ABC system (periplasm), EC 3.6.3.34
   ATP [cytoplasm] + H2O [cytoplasm] + Fe-enterobactin [periplasm] -> ADP [cytoplasm] + Fe-enterobactin [cytoplasm] + H+ [cytoplasm] + Phosphate [cytoplasm]
   Genes: fepB and fepC and fepD and fepG

50. Enterochelin Esterase (Fe containing)
   Fe-enterobactin + 3 H2O -> 3 2,3-dihydroxybenzoylserine + Fe3+ + 3 H+  (cytoplasm)
   Genes: fes

51. Fe-enterobactin reduction (Fe(III)-unloading)
   FADH2 + 2 Fe-enterobactin -> 2 Enterochelin + FAD + 2 Fe2+ + 2 H+  (cytoplasm)

52. Enterochelin Esterase, EC 3.1.1
   Enterochelin + 3 H2O -> 3 2,3-dihydroxybenzoylserine + 3 H+  (cytoplasm)
   Genes: fes

53. Fe-enterobactin reduction (Fe(III)-unloading)
   2 Fe-enterobactin + Reduced FMN -> 2 Enterochelin + 2 Fe2+ + FMN + 2 H+  (cytoplasm)

54. Fe-enterobactin reduction (Fe(III)-unloading)
   2 Fe-enterobactin + Reduced riboflavin -> 2 Enterochelin + 2 Fe2+ + 2 H+ + Riboflavin  (cytoplasm)

55. enterochelin transport (secretion periplasm)
   Enterochelin [periplasm] + H+ [periplasm] -> H+ [cytoplasm] + Enterochelin [extracellular]
   Genes: tolC

56. enterobactin Fe(III) binding (spontaneous)
   Enterochelin + Fe3+ -> Fe-enterobactin  (extracellular)
   Genes: none (spontaneous)

57. ferroxamine transport via ABC system (periplasm)
   ATP [cytoplasm] + H2O [cytoplasm] + ferroxamine [periplasm] -> ADP [cytoplasm] + ferroxamine [cytoplasm] + H+ [cytoplasm] + Phosphate [cytoplasm]
   Genes: fhuB and fhuC and fhuD

58. ferroxamine reductase
   FADH2 + 2 ferroxamine -> FAD + 2 Fe2+ + 2 ferroxamine minus Fe(3) + 2 H+  (cytoplasm)
   Genes: fhuF

59. ferroxamine (minus Fe3) secretion (to periplasm)
   ferroxamine minus Fe(3) [cytoplasm] + H+ [periplasm] -> H+ [cytoplasm] + ferroxamine minus Fe(3) [periplasm]

60. ferroxamine (minus Fe3) secretion (to extracellular)
   ferroxamine minus Fe(3) [periplasm] + H+ [periplasm] -> H+ [cytoplasm] + ferroxamine minus Fe(3) [extracellular]

61. ferroxamine Fe3-loading reaction (spontaneous)
   Fe3+ + ferroxamine minus Fe(3) -> ferroxamine  (extracellular)
   Genes: none (spontaneous)

62. ferroxamine reductase
   2 ferroxamine + Reduced FMN -> 2 Fe2+ + 2 ferroxamine minus Fe(3) + FMN + 2 H+  (cytoplasm)
   Genes: fhuF

63. ferroxamine reductase
   2 ferroxamine + Reduced riboflavin -> 2 Fe2+ + 2 ferroxamine minus Fe(3) + 2 H+ + Riboflavin  (cytoplasm)
   Genes: fhuF

64. Hydrogen sulfide oxidation
   Hydrogen sulfide + 2 O2 -> 2 H+ + Sulfate  (cytoplasm)

65. Mercury (Hg+2) ABC transporter (periplasm)
   ATP [cytoplasm] + H2O [cytoplasm] + Hg2+ [cytoplasm] -> ADP [cytoplasm] + H+ [cytoplasm] + Phosphate [cytoplasm] + Hg2+ [periplasm]
   Genes: zntA

66. mercury (Hg+2) transport out via proton antiport (periplasm)
   Hg2+ [cytoplasm] + H+ [periplasm] -> H+ [cytoplasm] + Hg2+ [periplasm]
   Genes: fieF

67. magnesium (Mg+2) transport in/out via proton antiport (periplasm)
   2 H+ [cytoplasm] + magnesium [periplasm] <-> magnesium [cytoplasm] + 2 H+ [periplasm]

68. magnesium (+2) transport in via diffusion
   magnesium [periplasm] -> magnesium [cytoplasm]
   Genes: corA

69. Magnesium (Mg+2) ABC transporter (ubtake, periplasm), EC 3.6.3.2
   ATP [cytoplasm] + H2O [cytoplasm] + magnesium [periplasm] -> ADP [cytoplasm] + H+ [cytoplasm] + magnesium [cytoplasm] + Phosphate [cytoplasm]
   Genes: mgtA

70. molybdate transport via ABC system (periplasm), EC 3.6.3.29
   ATP [cytoplasm] + H2O [cytoplasm] + Molybdate [periplasm] -> ADP [cytoplasm] + H+ [cytoplasm] + Molybdate [cytoplasm] + Phosphate [cytoplasm]
   Genes: (modA and modB and modC) or (cysA and cysU and cysW and sbp) or (cysA and cysP and cysU and cysW)

71. nitrious oxide transport (diffusion)
   Nitrous oxide [periplasm] <-> Nitrous oxide [cytoplasm]
   Genes: none (spontaneous)

72. sodium proton antiporter (H:NA is 1.5) (periplasm)
   2 Sodium [cytoplasm] + 3 H+ [periplasm] -> 3 H+ [cytoplasm] + 2 Sodium [periplasm]
   Genes: nhaB

73. sodium proton antiporter (H:NA is 2) (periplasm)
   Sodium [cytoplasm] + 2 H+ [periplasm] -> 2 H+ [cytoplasm] + Sodium [periplasm]
   Genes: nhaA

74. sodium transport out via proton antiport (cytoplasm to periplasm)
   Sodium [cytoplasm] + H+ [periplasm] -> H+ [cytoplasm] + Sodium [periplasm]
   Genes: mdfA or chaA

75. ammonia reversible transport (periplasm)
   Ammonium [periplasm] <-> Ammonium [cytoplasm]
   Genes: amtB (can also be spontaneous)

76. NO transport (diffusion)
   Nitric oxide [periplasm] <-> Nitric oxide [cytoplasm]
   Genes: none (spontaneous)

77. o2 transport via diffusion (periplasm)
   O2 [periplasm] <-> O2 [cytoplasm]
   Genes: none (spontaneous)

78. phosphate reversible transport via symport (periplasm)
   H+ [periplasm] + Phosphate [periplasm] <-> H+ [cytoplasm] + Phosphate [cytoplasm]
   Genes: pitB or pitA

79. phosphate transport via ABC system (uptake, periplasm), EC 3.6.3.27
   ATP [cytoplasm] + H2O [cytoplasm] + Phosphate [periplasm] -> ADP [cytoplasm] + H+ [cytoplasm] + 2 Phosphate [cytoplasm]
   Genes: pstA and pstB and pstC and pstS

80. selenate transport via proton symport (periplasm)
   2 H+ [periplasm] + Selenate [periplasm] -> 2 H+ [cytoplasm] + Selenate [cytoplasm]
   Genes: cysA and cysP and cysU and cysW

81. selenate reductase
   Menaquinol 8 + Selenate -> H2O + Menaquinone 8 + selenite  (cytoplasm)
   Genes: ynfE and ynfF and ynfG and ynfH

82. selenate glutathione reductase
   4 Reduced glutathione + 2 H+ + selenite -> Selenodiglutathione + Oxidized glutathione + 3 H2O  (cytoplasm)

83. selenate glutathione reductase II
   Selenodiglutathione + H+ + NADPH -> Glutathiolselenolate + Reduced glutathione + NADP+  (cytoplasm)

84. selenate glutathione reductase III
   Glutathiolselenolate + NADPH -> Reduced glutathione + NADP+ + Selenide  (cytoplasm)

85. arsenate reductase, EC 1.20.4.1
   arsenate + 2 Reduced glutathione -> arsenite + Oxidized glutathione + H2O  (cytoplasm)
   Genes: arsC and grxB

86. selenite transport via proton symport (periplasm)
   H+ [periplasm] + selenite [periplasm] -> H+ [cytoplasm] + selenite [cytoplasm]
   Genes: cysA and cysP and cysU and cysW

87. SO2 transport via diffusion (periplasm)
   sulfur dioxide [periplasm] <-> sulfur dioxide [cytoplasm]
   Genes: none (spontaneous)

88. sulfate transport in via proton symport (periplasm to cytoplasm)
   H+ [periplasm] + Sulfate [periplasm] -> H+ [cytoplasm] + Sulfate [cytoplasm]
   Genes: dauA

89. sulfate transport via ABC system (periplasm), EC 3.6.3.25
   ATP [cytoplasm] + H2O [cytoplasm] + Sulfate [periplasm] -> ADP [cytoplasm] + H+ [cytoplasm] + Phosphate [cytoplasm] + Sulfate [cytoplasm]
   Genes: (cysA and cysP and cysU and cysW) or (modA and modB and modC) or (cysA and cysU and cysW and sbp)

90. thiosulfate transport via ABC system (periplasm), EC 3.6.3.25
   ATP [cytoplasm] + H2O [cytoplasm] + Thiosulfate [periplasm] -> ADP [cytoplasm] + H+ [cytoplasm] + Phosphate [cytoplasm] + Thiosulfate [cytoplasm]
   Genes: (cysA and cysP and cysU and cysW) or (cysA and cysU and cysW and sbp)

91. tungstate transport via ABC system (periplasm), EC 3.6.3.55
   ATP [cytoplasm] + H2O [cytoplasm] + tungstate [periplasm] -> ADP [cytoplasm] + H+ [cytoplasm] + Phosphate [cytoplasm] + tungstate [cytoplasm]
   Genes: modA and modB and modC

92. Cadmium (Cd+2) ABC transporter (periplasm), EC 3.6.3.3, 3.6.3.46
   ATP [cytoplasm] + Cadmium [cytoplasm] + H2O [cytoplasm] -> ADP [cytoplasm] + H+ [cytoplasm] + Phosphate [cytoplasm] + Cadmium [periplasm]
   Genes: zntA

93. cadmium (+2) transport in via permease (no H+)
   Cadmium [periplasm] -> Cadmium [cytoplasm]
   Genes: zupT

94. cadmium (Cd+2) transport out via proton antiport (periplasm)
   Cadmium [cytoplasm] + H+ [periplasm] -> H+ [cytoplasm] + Cadmium [periplasm]
   Genes: fieF or zitB

95. Cobalt (Co+2) ABC transporter (periplasm)
   ATP [cytoplasm] + Co2+ [cytoplasm] + H2O [cytoplasm] -> ADP [cytoplasm] + H+ [cytoplasm] + Phosphate [cytoplasm] + Co2+ [periplasm]
   Genes: zntA

96. cobalt transport in via permease (no H+)
   Co2+ [periplasm] -> Co2+ [cytoplasm]
   Genes: zupT or corA

97. cobalt (Co+2) transport out via proton antiport (periplasm)
   Co2+ [cytoplasm] + H+ [periplasm] -> H+ [cytoplasm] + Co2+ [periplasm]
   Genes: zitB or fieF

98. Potassium ABC transporter (periplasm), EC 3.6.3.10, 3.6.3.12
   ATP [cytoplasm] + H2O [cytoplasm] + potassium [periplasm] -> ADP [cytoplasm] + H+ [cytoplasm] + potassium [cytoplasm] + Phosphate [cytoplasm]
   Genes: (kdpA and kdpB and kdpC) or (kdpA and kdpB and kdpC and kdpF)

99. potassium transport out via proton antiport (periplasm)
   potassium [cytoplasm] + H+ [periplasm] -> H+ [cytoplasm] + potassium [periplasm]
   Genes: chaA or mdfA or kefB or kefC

100. potassium transport in via proton symport (periplasm)
   H+ [periplasm] + potassium [periplasm] -> H+ [cytoplasm] + potassium [cytoplasm]
   Genes: (sapD and trkA and trkH) or kch or (sapD and trkA and trkG) or kup

101. manganese (Mn+2) transport out via proton antiport (periplasm)
   Mn2+ [cytoplasm] + H+ [periplasm] -> H+ [cytoplasm] + Mn2+ [periplasm]
   Genes: fieF or zitB

102. manganese transport in via permease (no H+)
   Mn2+ [periplasm] -> Mn2+ [cytoplasm]
   Genes: zupT

103. Nickle (Ni+2) ABC transporter (periplasm), EC 3.6.3.24
   ATP [cytoplasm] + H2O [cytoplasm] + nickel [cytoplasm] -> ADP [cytoplasm] + H+ [cytoplasm] + Phosphate [cytoplasm] + nickel [periplasm]
   Genes: zntA

104. nickel (+2) transport in via permease (no H+)
   nickel [periplasm] -> nickel [cytoplasm]
   Genes: corA

105. nickle (Ni+2) transport out via proton antiport (periplasm)
   nickel [cytoplasm] + H+ [periplasm] -> H+ [cytoplasm] + nickel [periplasm]
   Genes: fieF or zitB

106. nickel transport via ABC system (uptake, periplasm), EC 3.6.3.24
   ATP [cytoplasm] + H2O [cytoplasm] + nickel [periplasm] -> ADP [cytoplasm] + H+ [cytoplasm] + nickel [cytoplasm] + Phosphate [cytoplasm]
   Genes: (nikA and nikB and nikC and nikD and nikE) or mgtA

107. nitrite transport in via proton symport, reversible (periplasm)
   H+ [periplasm] + Nitrite [periplasm] <-> H+ [cytoplasm] + Nitrite [cytoplasm]
   Genes: nirC or narK

108. nitrate transport in via nitrite antiport (periplasm)
   Nitrite [cytoplasm] + Nitrate [periplasm] -> Nitrate [cytoplasm] + Nitrite [periplasm]
   Genes: narK or narU

109. Zinc (Zn+2) ABC transporter, efflux (periplasm), EC 3.6.3.5
   ATP [cytoplasm] + H2O [cytoplasm] + Zinc [cytoplasm] -> ADP [cytoplasm] + H+ [cytoplasm] + Phosphate [cytoplasm] + Zinc [periplasm]
   Genes: zntA

110. zinc transport in via permease (no H+)
   Zinc [periplasm] -> Zinc [cytoplasm]
   Genes: zupT

111. zinc (Zn+2) transport out via proton antiport (periplasm)
   Zinc [cytoplasm] + H+ [periplasm] -> H+ [cytoplasm] + Zinc [periplasm]
   Genes: fieF or zitB

112. zinc (Zn+2) transport via ABC system (periplasm), EC 3.6.3.5
   ATP [cytoplasm] + H2O [cytoplasm] + Zinc [periplasm] -> ADP [cytoplasm] + H+ [cytoplasm] + Phosphate [cytoplasm] + Zinc [cytoplasm]
   Genes: znuA and znuB and znuC

Subsystem: Inorganic Ion Transport and Metabolism